Biosynthesis of secondary metabolites - Corynebacterium lizhenjunii (part 1 of 2)
KEGG pathway cliz01110
Organism: Corynebacterium lizhenjunii (Prokaryotes > Bacteria > Actinomycetota > Corynebacterium)
Derived from the reference map by orthology, which does not show that the pathway is active here.
Class: Pathway map

Valine/isoleucine biosynthesis, pyruvate => valine / 2-oxobutanoate => isoleucine (module M00019, complete in this genome)
1. Pyruvate <=> (S)-2-Acetolactate. (S)-2-Acetolactate + CO2 <=> 2 Pyruvate (R00226, EC 2.2.1.6). Catalysed by acetolactate synthase I/II/III large subunit: G7Y31_05000, G7Y31_09565; acetolactate synthase I/III small subunit: ilvN (G7Y31_05005).
2. (S)-2-Acetolactate <=> 3-Hydroxy-3-methyl-2-oxobutanoic acid (R05071, EC 1.1.1.86). Catalysed by ketol-acid reductoisomerase: ilvC (G7Y31_05010).
3. 3-Hydroxy-3-methyl-2-oxobutanoic acid <=> (R)-2,3-Dihydroxy-3-methylbutanoate. (R)-2,3-Dihydroxy-3-methylbutanoate + NADP+ <=> 3-Hydroxy-3-methyl-2-oxobutanoic acid + NADPH + H+ (R04440, EC 1.1.1.86). Catalysed by ketol-acid reductoisomerase: ilvC.
Alternative to steps 2-3: (S)-2-Acetolactate => (R)-2,3-Dihydroxy-3-methylbutanoate. (R)-2,3-Dihydroxy-3-methylbutanoate + NADP+ <=> (S)-2-Acetolactate + NADPH + H+ (R04439, EC 1.1.1.86). Catalysed by ketol-acid reductoisomerase: ilvC.
4. (R)-2,3-Dihydroxy-3-methylbutanoate <=> 3-Methyl-2-oxobutanoic acid. (R)-2,3-Dihydroxy-3-methylbutanoate <=> 3-Methyl-2-oxobutanoic acid + H2O (R04441, EC 4.2.1.9). Catalysed by dihydroxy-acid dehydratase: ilvD (G7Y31_04990).
5. 3-Methyl-2-oxobutanoic acid <=> L-Valine. L-Valine + 2-Oxoglutarate <=> 3-Methyl-2-oxobutanoic acid + L-Glutamate (R01214, EC 2.6.1.42). Catalysed by branched-chain amino acid aminotransferase: G7Y31_08195.
6. New starting compound: 2-Oxobutanoate <=> (S)-2-Aceto-2-hydroxybutanoate. Pyruvate + 2-Oxobutanoate <=> (S)-2-Aceto-2-hydroxybutanoate + CO2 (R08648, EC 2.2.1.6). Catalysed by acetolactate synthase I/II/III large subunit: G7Y31_05000, G7Y31_09565; acetolactate synthase I/III small subunit: ilvN.
7. (S)-2-Aceto-2-hydroxybutanoate <=> (R)-3-Hydroxy-3-methyl-2-oxopentanoate (R05069, EC 1.1.1.86). Catalysed by ketol-acid reductoisomerase: ilvC.
8. (R)-3-Hydroxy-3-methyl-2-oxopentanoate <=> (R)-2,3-Dihydroxy-3-methylpentanoate. (R)-2,3-Dihydroxy-3-methylpentanoate + NADP+ <=> (R)-3-Hydroxy-3-methyl-2-oxopentanoate + NADPH + H+ (R05068, EC 1.1.1.86). Catalysed by ketol-acid reductoisomerase: ilvC.
9. (R)-2,3-Dihydroxy-3-methylpentanoate <=> (S)-3-Methyl-2-oxopentanoic acid. (R)-2,3-Dihydroxy-3-methylpentanoate <=> (S)-3-Methyl-2-oxopentanoic acid + H2O (R05070, EC 4.2.1.9). Catalysed by dihydroxy-acid dehydratase: ilvD.
10. (S)-3-Methyl-2-oxopentanoic acid <=> L-Isoleucine. L-Isoleucine + 2-Oxoglutarate <=> (S)-3-Methyl-2-oxopentanoic acid + L-Glutamate (R02199, EC 2.6.1.42). Catalysed by branched-chain amino acid aminotransferase: G7Y31_08195.

Histidine biosynthesis, PRPP => histidine (module M00026, complete in this genome)
1. 5-Phospho-alpha-D-ribose 1-diphosphate <=> 1-(5-Phospho-D-ribosyl)-ATP. 1-(5-Phospho-D-ribosyl)-ATP + Diphosphate <=> ATP + 5-Phospho-alpha-D-ribose 1-diphosphate (R01071, EC 2.4.2.17). Catalysed by ATP phosphoribosyltransferase: G7Y31_05895.
2. 1-(5-Phospho-D-ribosyl)-ATP <=> Phosphoribosyl-AMP. 1-(5-Phospho-D-ribosyl)-ATP + H2O <=> Phosphoribosyl-AMP + Diphosphate (R04035, EC 3.6.1.31). Catalysed by phosphoribosyl-ATP pyrophosphohydrolase: G7Y31_05900.
3. Phosphoribosyl-AMP <=> 5-(5-Phospho-D-ribosylaminoformimino)-1-(5-phosphoribosyl)-imidazole-4-carboxamide. Phosphoribosyl-AMP + H2O <=> 5-(5-Phospho-D-ribosylaminoformimino)-1-(5-phosphoribosyl)-imidazole-4-carboxamide (R04037, EC 3.5.4.19). Catalysed by phosphoribosyl-AMP cyclohydrolase: hisI (G7Y31_07780).
4. 5-(5-Phospho-D-ribosylaminoformimino)-1-(5-phosphoribosyl)-imidazole-4-carboxamide <=> N-(5'-Phospho-D-1'-ribulosylformimino)-5-amino-1-(5''-phospho-D-ribosyl)-4-imidazolecarboxamide (R04640, EC 5.3.1.16). Catalysed by phosphoribosyl isomerase A: priA (G7Y31_07795).
5. N-(5'-Phospho-D-1'-ribulosylformimino)-5-amino-1-(5''-phospho-D-ribosyl)-4-imidazolecarboxamide <=> D-erythro-1-(Imidazol-4-yl)glycerol 3-phosphate. N-(5'-Phospho-D-1'-ribulosylformimino)-5-amino-1-(5''-phospho-D-ribosyl)-4-imidazolecarboxamide + L-Glutamine <=> D-erythro-1-(Imidazol-4-yl)glycerol 3-phosphate + 1-(5'-Phosphoribosyl)-5-amino-4-imidazolecarboxamide + L-Glutamate (R04558, EC 4.3.2.10). Catalysed by imidazole glycerol-phosphate synthase subunit HisF: hisF (G7Y31_07785); imidazole glycerol-phosphate synthase subunit HisH: hisH (G7Y31_07800).
6. D-erythro-1-(Imidazol-4-yl)glycerol 3-phosphate <=> 3-(Imidazol-4-yl)-2-oxopropyl phosphate. D-erythro-1-(Imidazol-4-yl)glycerol 3-phosphate <=> 3-(Imidazol-4-yl)-2-oxopropyl phosphate + H2O (R03457, EC 4.2.1.19). Catalysed by imidazoleglycerol-phosphate dehydratase: hisB (G7Y31_07815).
7. 3-(Imidazol-4-yl)-2-oxopropyl phosphate <=> L-Histidinol phosphate. L-Histidinol phosphate + 2-Oxoglutarate <=> 3-(Imidazol-4-yl)-2-oxopropyl phosphate + L-Glutamate (R03243, EC 2.6.1.9). Catalysed by histidinol-phosphate aminotransferase: hisC (G7Y31_00625), G7Y31_07820.
8. L-Histidinol phosphate <=> L-Histidinol. L-Histidinol phosphate + H2O <=> L-Histidinol + Orthophosphate (R03013, EC 3.1.3.15). Catalysed by histidinol-phosphatase: hisN (G7Y31_03225).
9. L-Histidinol <=> L-Histidinal. L-Histidinol + NAD+ <=> L-Histidinal + NADH + H+ (R03012, EC 1.1.1.23). Catalysed by histidinol dehydrogenase: hisD (G7Y31_07825).
10. L-Histidinal <=> L-Histidine. L-Histidinal + H2O + NAD+ <=> L-Histidine + NADH + H+ (R01163, EC 1.1.1.23). Catalysed by histidinol dehydrogenase: hisD.

C5 isoprenoid biosynthesis, non-mevalonate pathway (module M00096, complete in this genome)
1. D-Glyceraldehyde 3-phosphate + Pyruvate <=> 1-Deoxy-D-xylulose 5-phosphate. Pyruvate + D-Glyceraldehyde 3-phosphate <=> 1-Deoxy-D-xylulose 5-phosphate + CO2 (R05636, EC 2.2.1.7). Catalysed by 1-deoxy-D-xylulose-5-phosphate synthase: G7Y31_06955.
2. 1-Deoxy-D-xylulose 5-phosphate <=> 2-C-Methyl-D-erythritol 4-phosphate. 2-C-Methyl-D-erythritol 4-phosphate + NADP+ <=> 1-Deoxy-D-xylulose 5-phosphate + NADPH + H+ (R05688, EC 1.1.1.267). Catalysed by 1-deoxy-D-xylulose-5-phosphate reductoisomerase: G7Y31_07490.
3. 2-C-Methyl-D-erythritol 4-phosphate <=> 4-(Cytidine 5'-diphospho)-2-C-methyl-D-erythritol. 2-C-Methyl-D-erythritol 4-phosphate + CTP <=> 4-(Cytidine 5'-diphospho)-2-C-methyl-D-erythritol + Diphosphate (R05633, EC 2.7.7.60). Catalysed by 2-C-methyl-D-erythritol 4-phosphate cytidylyltransferase: G7Y31_01780.
4. 4-(Cytidine 5'-diphospho)-2-C-methyl-D-erythritol <=> 2-Phospho-4-(cytidine 5'-diphospho)-2-C-methyl-D-erythritol. 4-(Cytidine 5'-diphospho)-2-C-methyl-D-erythritol + ATP <=> 2-Phospho-4-(cytidine 5'-diphospho)-2-C-methyl-D-erythritol + ADP (R05634, EC 2.7.1.148). Catalysed by 4-diphosphocytidyl-2-C-methyl-D-erythritol kinase: G7Y31_03740.
5. 2-Phospho-4-(cytidine 5'-diphospho)-2-C-methyl-D-erythritol <=> 2-C-Methyl-D-erythritol 2,4-cyclodiphosphate. 2-Phospho-4-(cytidine 5'-diphospho)-2-C-methyl-D-erythritol <=> 2-C-Methyl-D-erythritol 2,4-cyclodiphosphate + CMP (R05637, EC 4.6.1.12). Catalysed by 2-C-methyl-D-erythritol 2,4-cyclodiphosphate synthase: G7Y31_01785.
6. 2-C-Methyl-D-erythritol 2,4-cyclodiphosphate <=> 1-Hydroxy-2-methyl-2-butenyl 4-diphosphate. 2-C-Methyl-D-erythritol 2,4-cyclodiphosphate + 2 Reduced ferredoxin <=> 1-Hydroxy-2-methyl-2-butenyl 4-diphosphate + H2O + 2 Oxidized ferredoxin (R08689, EC 1.17.7.1). Catalysed by (E)-4-hydroxy-3-methylbut-2-enyl-diphosphate synthase: ispG (G7Y31_07480). Alternatively: 1-Hydroxy-2-methyl-2-butenyl 4-diphosphate + H2O + Oxidized flavodoxin <=> 2-C-Methyl-D-erythritol 2,4-cyclodiphosphate + Reduced flavodoxin (R10859, EC 1.17.7.3). Catalysed by (E)-4-hydroxy-3-methylbut-2-enyl-diphosphate synthase: ispG.
7. 1-Hydroxy-2-methyl-2-butenyl 4-diphosphate <=> Isopentenyl diphosphate. 1-Hydroxy-2-methyl-2-butenyl 4-diphosphate + 2 Reduced ferredoxin + 2 H+ <=> Isopentenyl diphosphate + 2 Oxidized ferredoxin + H2O (R05884, EC 1.17.7.4). Catalysed by 4-hydroxy-3-methylbut-2-en-1-yl diphosphate reductase: G7Y31_04150.
8. Isopentenyl diphosphate <=> Dimethylallyl diphosphate (R01123, EC 5.3.3.2). Catalysed by isopentenyl-diphosphate Delta-isomerase: idi (G7Y31_08705).

Tryptophan biosynthesis, chorismate => tryptophan (module M00023, complete in this genome)
1. Chorismate <=> Anthranilate. Chorismate + Ammonia <=> Anthranilate + Pyruvate + H2O (R00985, EC 4.1.3.27). Catalysed by anthranilate synthase component I: G7Y31_11695; anthranilate synthase component II: G7Y31_11700. Alternatively: Chorismate + L-Glutamine <=> Anthranilate + Pyruvate + L-Glutamate (R00986, EC 4.1.3.27). Catalysed by anthranilate synthase component I: G7Y31_11695; anthranilate synthase component II: G7Y31_11700.
2. Anthranilate <=> N-(5-Phospho-D-ribosyl)anthranilate. N-(5-Phospho-D-ribosyl)anthranilate + Diphosphate <=> Anthranilate + 5-Phospho-alpha-D-ribose 1-diphosphate (R01073, EC 2.4.2.18). Catalysed by anthranilate phosphoribosyltransferase: trpD (G7Y31_11705).
3. N-(5-Phospho-D-ribosyl)anthranilate <=> 1-(2-Carboxyphenylamino)-1-deoxy-D-ribulose 5-phosphate (R03509, EC 5.3.1.24). Catalysed by indole-3-glycerol phosphate synthase / phosphoribosylanthranilate isomerase: trpCF (G7Y31_11710); phosphoribosyl isomerase A: priA.
4. 1-(2-Carboxyphenylamino)-1-deoxy-D-ribulose 5-phosphate <=> Indoleglycerol phosphate. 1-(2-Carboxyphenylamino)-1-deoxy-D-ribulose 5-phosphate <=> Indoleglycerol phosphate + CO2 + H2O (R03508, EC 4.1.1.48). Catalysed by indole-3-glycerol phosphate synthase: G7Y31_07745; indole-3-glycerol phosphate synthase / phosphoribosylanthranilate isomerase: trpCF.
5. Indoleglycerol phosphate <=> L-Tryptophan. L-Serine + Indoleglycerol phosphate <=> L-Tryptophan + D-Glyceraldehyde 3-phosphate + H2O (R02722, EC 4.2.1.20). Catalysed by tryptophan synthase alpha chain: trpA (G7Y31_11720); tryptophan synthase beta chain: trpB (G7Y31_11715).

Threonine biosynthesis, aspartate => homoserine => threonine (module M00018, complete in this genome)
1. L-Aspartate <=> 4-Phospho-L-aspartate. ATP + L-Aspartate <=> ADP + 4-Phospho-L-aspartate (R00480, EC 2.7.2.4). Catalysed by aspartate kinase: G7Y31_00875.
2. 4-Phospho-L-aspartate <=> L-Aspartate 4-semialdehyde. L-Aspartate 4-semialdehyde + Orthophosphate + NADP+ <=> 4-Phospho-L-aspartate + NADPH + H+ (R02291, EC 1.2.1.11). Catalysed by aspartate-semialdehyde dehydrogenase: G7Y31_00880.
3. L-Aspartate 4-semialdehyde <=> L-Homoserine. L-Homoserine + NAD+ <=> L-Aspartate 4-semialdehyde + NADH + H+ (R01773, EC 1.1.1.3). Catalysed by homoserine dehydrogenase: G7Y31_04585. Alternatively: L-Homoserine + NADP+ <=> L-Aspartate 4-semialdehyde + NADPH + H+ (R01775, EC 1.1.1.3). Catalysed by homoserine dehydrogenase: G7Y31_04585.
4. L-Homoserine <=> O-Phospho-L-homoserine. ATP + L-Homoserine <=> ADP + O-Phospho-L-homoserine (R01771, EC 2.7.1.39). Catalysed by homoserine kinase: G7Y31_04590.
5. O-Phospho-L-homoserine <=> L-Threonine. O-Phospho-L-homoserine + H2O <=> L-Threonine + Orthophosphate (R01466, EC 4.2.3.1). Catalysed by threonine synthase: G7Y31_08280.

Leucine biosynthesis, 2-oxoisovalerate => 2-oxoisocaproate (module M00432, complete in this genome)
1. 3-Methyl-2-oxobutanoic acid + Acetyl-CoA <=> alpha-Isopropylmalate. alpha-Isopropylmalate + CoA <=> Acetyl-CoA + 3-Methyl-2-oxobutanoic acid + H2O (R01213, EC 2.3.3.13). Catalysed by 2-isopropylmalate synthase: leuA (G7Y31_00850).
2. alpha-Isopropylmalate <=> (2R,3S)-3-Isopropylmalate. alpha-Isopropylmalate <=> 2-Isopropylmaleate + H2O (R03968, EC 4.2.1.33). Catalysed by 3-isopropylmalate/(R)-2-methylmalate dehydratase large subunit: leuC (G7Y31_05190); 3-isopropylmalate/(R)-2-methylmalate dehydratase small subunit: leuD (G7Y31_05195). Then: (2R,3S)-3-Isopropylmalate <=> 2-Isopropylmaleate + H2O (R04001, EC 4.2.1.33). Catalysed by 3-isopropylmalate/(R)-2-methylmalate dehydratase large subunit: leuC; 3-isopropylmalate/(R)-2-methylmalate dehydratase small subunit: leuD.
3. (2R,3S)-3-Isopropylmalate => 4-Methyl-2-oxopentanoate. (2R,3S)-3-Isopropylmalate + NAD+ <=> (2S)-2-Isopropyl-3-oxosuccinate + NADH + H+ (R04426, EC 1.1.1.85). Catalysed by 3-isopropylmalate dehydrogenase: G7Y31_05030. Then: 4-Methyl-2-oxopentanoate + CO2 <=> (2S)-2-Isopropyl-3-oxosuccinate (R01652). Non-enzymatic.

dTDP-L-Rha biosynthesis, Glc-1P => dTDP-L-Rha (module M00793, complete in this genome)
1. D-Glucose 1-phosphate <=> dTDP-glucose. dTTP + D-Glucose 1-phosphate <=> Diphosphate + dTDP-glucose (R02328, EC 2.7.7.24). Catalysed by glucose-1-phosphate thymidylyltransferase: rfbA (G7Y31_01200).
2. dTDP-glucose <=> dTDP-4-oxo-6-deoxy-D-glucose. dTDP-glucose <=> dTDP-4-oxo-6-deoxy-D-glucose + H2O (R06513, EC 4.2.1.46). Catalysed by dTDP-glucose 4,6-dehydratase: rfbB (G7Y31_01225).
3. dTDP-4-oxo-6-deoxy-D-glucose <=> dTDP-4-dehydro-beta-L-rhamnose (R06514, EC 5.1.3.13). Catalysed by dTDP-4-dehydrorhamnose 3,5-epimerase/reductase: G7Y31_01220.
4. dTDP-4-dehydro-beta-L-rhamnose <=> dTDP-L-rhamnose. dTDP-L-rhamnose + NADP+ <=> dTDP-4-dehydro-beta-L-rhamnose + NADPH + H+ (R02777, EC 1.1.1.133). Catalysed by dTDP-4-dehydrorhamnose 3,5-epimerase/reductase: G7Y31_01220.

C10-C20 isoprenoid biosynthesis, bacteria (module M00364, complete in this genome)
1. Dimethylallyl diphosphate + Isopentenyl diphosphate <=> Geranyl diphosphate. Dimethylallyl diphosphate + Isopentenyl diphosphate <=> Diphosphate + Geranyl diphosphate (R01658, EC 2.5.1.1). Catalysed by geranylgeranyl diphosphate synthase, type I: G7Y31_08085.
2. Geranyl diphosphate + Isopentenyl diphosphate <=> trans,trans-Farnesyl diphosphate. Geranyl diphosphate + Isopentenyl diphosphate <=> Diphosphate + trans,trans-Farnesyl diphosphate (R02003, EC 2.5.1.10). Catalysed by geranylgeranyl diphosphate synthase, type I: G7Y31_08085.
3. trans,trans-Farnesyl diphosphate + Isopentenyl diphosphate <=> Geranylgeranyl diphosphate. trans,trans-Farnesyl diphosphate + Isopentenyl diphosphate <=> Diphosphate + Geranylgeranyl diphosphate (R02061, EC 2.5.1.29). Catalysed by geranylgeranyl diphosphate synthase, type I: G7Y31_08085.

Cysteine biosynthesis, serine => cysteine (module M00021, complete in this genome)
1. L-Serine <=> O-Acetyl-L-serine. L-Serine + Acetyl-CoA <=> O-Acetyl-L-serine + CoA (R00586, EC 2.3.1.30). Catalysed by serine O-acetyltransferase: cysE (G7Y31_10105).
2. O-Acetyl-L-serine + Hydrogen sulfide <=> L-Cysteine. O-Acetyl-L-serine + Hydrogen sulfide <=> L-Cysteine + Acetate (R00897, EC 2.5.1.47). Catalysed by cysteine synthase: cysK (G7Y31_10100).

Heme biosynthesis, plants and bacteria, glutamate => heme (module M00121, partly present)
1. L-Glutamate <=> L-Glutamyl-tRNA(Glu). tRNA(Glu) + L-Glutamate + ATP <=> L-Glutamyl-tRNA(Glu) + Diphosphate + AMP (R05578, EC 6.1.1.17). Catalysed by glutamyl-tRNA synthetase: gluQRS (G7Y31_00765), G7Y31_05105.
2. L-Glutamyl-tRNA(Glu) <=> (S)-4-Amino-5-oxopentanoate. L-Glutamyl-tRNA(Glu) + NADPH + H+ <=> (S)-4-Amino-5-oxopentanoate + tRNA(Glu) + NADP+ (R04109, EC 1.2.1.70). Catalysed by glutamyl-tRNA reductase: G7Y31_01435.
3. (S)-4-Amino-5-oxopentanoate <=> 5-Aminolevulinate. 5-Aminolevulinate <=> (S)-4-Amino-5-oxopentanoate (R02272, EC 5.4.3.8). Catalysed by glutamate-1-semialdehyde 2,1-aminomutase: hemL (G7Y31_01505).
4. 5-Aminolevulinate <=> Porphobilinogen. 2 5-Aminolevulinate <=> Porphobilinogen + 2 H2O (R00036, EC 4.2.1.24). Catalysed by porphobilinogen synthase: hemB (G7Y31_01450).
5. Porphobilinogen <=> Hydroxymethylbilane. 4 Porphobilinogen + H2O <=> Hydroxymethylbilane + 4 Ammonia (R00084, EC 2.5.1.61). Catalysed by hydroxymethylbilane synthase: hemC (G7Y31_01440).
6. Hydroxymethylbilane <=> Uroporphyrinogen III. Hydroxymethylbilane <=> Uroporphyrinogen III + H2O (R03165, EC 4.2.1.75). Catalysed by uroporphyrinogen III methyltransferase / synthase: G7Y31_01445.
7. Uroporphyrinogen III <=> Coproporphyrinogen III. Uroporphyrinogen III <=> Coproporphyrinogen III + 4 CO2 (R03197, EC 4.1.1.37). Catalysed by uroporphyrinogen decarboxylase: hemE (G7Y31_01465).
8. Coproporphyrinogen III <=> Protoporphyrinogen IX. Reaction R03220 or R06895. No gene is listed for this step.
9. Protoporphyrinogen IX <=> Protoporphyrin. Protoporphyrinogen IX + 3 Oxygen <=> Protoporphyrin + 3 Hydrogen peroxide (R03222, EC 1.3.3.4). Catalysed by protoporphyrinogen/coproporphyrinogen III oxidase: G7Y31_01470.
10. Protoporphyrin <=> Heme. Protoporphyrin + Fe2+ <=> Heme + 2 H+ (R00310, EC 4.98.1.1). Catalysed by protoporphyrin/coproporphyrin ferrochelatase: G7Y31_05970.

Riboflavin biosynthesis, plants and bacteria, GTP => riboflavin/FMN/FAD (module M00125, partly present)
1. GTP <=> 2,5-Diamino-6-(5-phospho-D-ribosylamino)pyrimidin-4(3H)-one. GTP + 4 H2O <=> Formate + 2,5-Diamino-6-(5-phospho-D-ribosylamino)pyrimidin-4(3H)-one + 2 Orthophosphate (R00425, EC 3.5.4.25). Catalysed by 3,4-dihydroxy 2-butanone 4-phosphate synthase / GTP cyclohydrolase II: G7Y31_06185.
2. 2,5-Diamino-6-(5-phospho-D-ribosylamino)pyrimidin-4(3H)-one <=> 5-Amino-6-(5'-phosphoribosylamino)uracil. 2,5-Diamino-6-(5-phospho-D-ribosylamino)pyrimidin-4(3H)-one + H2O <=> 5-Amino-6-(5'-phosphoribosylamino)uracil + Ammonia (R03459, EC 3.5.4.26). Catalysed by diaminohydroxyphosphoribosylaminopyrimidine deaminase / 5-amino-6-(5-phosphoribosylamino)uracil reductase: ribD (G7Y31_06195).
3. 5-Amino-6-(5'-phosphoribosylamino)uracil <=> 5-Amino-6-(5'-phospho-D-ribitylamino)uracil. 5-Amino-6-(5'-phospho-D-ribitylamino)uracil + NADP+ <=> 5-Amino-6-(5'-phosphoribosylamino)uracil + NADPH + H+ (R03458, EC 1.1.1.193). Catalysed by diaminohydroxyphosphoribosylaminopyrimidine deaminase / 5-amino-6-(5-phosphoribosylamino)uracil reductase: ribD.
4. 5-Amino-6-(5'-phospho-D-ribitylamino)uracil <=> 5-Amino-6-(1-D-ribitylamino)uracil. Reaction R07280. No gene is listed for this step.
5. New starting compound: D-Ribulose 5-phosphate <=> L-3,4-Dihydroxybutan-2-one 4-phosphate. D-Ribulose 5-phosphate <=> L-3,4-Dihydroxybutan-2-one 4-phosphate + Formate (R07281, EC 4.1.99.12). Catalysed by 3,4-dihydroxy 2-butanone 4-phosphate synthase / GTP cyclohydrolase II: G7Y31_06185.
6. 5-Amino-6-(1-D-ribitylamino)uracil + L-3,4-Dihydroxybutan-2-one 4-phosphate <=> 6,7-Dimethyl-8-(D-ribityl)lumazine. 5-Amino-6-(1-D-ribitylamino)uracil + L-3,4-Dihydroxybutan-2-one 4-phosphate <=> 6,7-Dimethyl-8-(D-ribityl)lumazine + 2 H2O + Orthophosphate (R04457, EC 2.5.1.78). Catalysed by 6,7-dimethyl-8-ribityllumazine synthase: G7Y31_06180.
7. 6,7-Dimethyl-8-(D-ribityl)lumazine <=> Riboflavin. 2 6,7-Dimethyl-8-(D-ribityl)lumazine <=> Riboflavin + 5-Amino-6-(1-D-ribitylamino)uracil (R00066, EC 2.5.1.9). Catalysed by riboflavin synthase: G7Y31_06190.
8. Riboflavin <=> FMN. ATP + Riboflavin <=> ADP + FMN (R00549, EC 2.7.1.26). Catalysed by riboflavin kinase / FMN adenylyltransferase: G7Y31_07360.
9. FMN <=> FAD. ATP + FMN <=> Diphosphate + FAD (R00161, EC 2.7.7.2). Catalysed by riboflavin kinase / FMN adenylyltransferase: G7Y31_07360.

Lysine biosynthesis, DAP aminotransferase pathway, aspartate => lysine (module M00527, partly present)
1. L-Aspartate <=> 4-Phospho-L-aspartate. Reaction R00480 (G7Y31_00875), as in step 1 of module M00018.
2. 4-Phospho-L-aspartate <=> L-Aspartate 4-semialdehyde. Reaction R02291 (G7Y31_00880), as in step 2 of module M00018.
3. L-Aspartate 4-semialdehyde <=> (2S,4S)-4-Hydroxy-2,3,4,5-tetrahydrodipicolinate. L-Aspartate 4-semialdehyde + Pyruvate <=> (2S,4S)-4-Hydroxy-2,3,4,5-tetrahydrodipicolinate + H2O (R10147, EC 4.3.3.7). Catalysed by 4-hydroxy-tetrahydrodipicolinate synthase: G7Y31_02090, dapA (G7Y31_07300).
4. (2S,4S)-4-Hydroxy-2,3,4,5-tetrahydrodipicolinate <=> 2,3,4,5-Tetrahydrodipicolinate. 2,3,4,5-Tetrahydrodipicolinate + NAD+ + H2O <=> (2S,4S)-4-Hydroxy-2,3,4,5-tetrahydrodipicolinate + NADH + H+ (R04198, EC 1.17.1.8). Catalysed by 4-hydroxy-tetrahydrodipicolinate reductase: G7Y31_07310. Alternatively: 2,3,4,5-Tetrahydrodipicolinate + NADP+ + H2O <=> (2S,4S)-4-Hydroxy-2,3,4,5-tetrahydrodipicolinate + NADPH + H+ (R04199, EC 1.17.1.8). Catalysed by 4-hydroxy-tetrahydrodipicolinate reductase: G7Y31_07310.
5. 2,3,4,5-Tetrahydrodipicolinate <=> LL-2,6-Diaminoheptanedioate. Reaction R07613. No gene is listed for this step.
6. LL-2,6-Diaminoheptanedioate <=> meso-2,6-Diaminoheptanedioate (R02735, EC 5.1.1.7). Catalysed by diaminopimelate epimerase: G7Y31_07150.
7. meso-2,6-Diaminoheptanedioate <=> L-Lysine. meso-2,6-Diaminoheptanedioate <=> L-Lysine + CO2 (R00451, EC 4.1.1.20). Catalysed by diaminopimelate decarboxylase: lysA (G7Y31_04580).

Menaquinone biosynthesis, chorismate (+ polyprenyl-PP) => menaquinol (module M00116, partly present)
1. Chorismate <=> Isochorismate (R01717, EC 5.4.4.2). Catalysed by isochorismate synthase: G7Y31_05055.
2. Isochorismate <=> 2-Succinyl-5-enolpyruvyl-6-hydroxy-3-cyclohexene-1-carboxylate. Isochorismate + 2-Oxoglutarate <=> 2-Succinyl-5-enolpyruvyl-6-hydroxy-3-cyclohexene-1-carboxylate + CO2 (R08165, EC 2.2.1.9). Catalysed by 2-succinyl-5-enolpyruvyl-6-hydroxy-3-cyclohexene-1-carboxylate synthase: G7Y31_01615.
3. 2-Succinyl-5-enolpyruvyl-6-hydroxy-3-cyclohexene-1-carboxylate <=> (1R,6R)-6-Hydroxy-2-succinylcyclohexa-2,4-diene-1-carboxylate. Reaction R08166. No gene is listed for this step.
4. (1R,6R)-6-Hydroxy-2-succinylcyclohexa-2,4-diene-1-carboxylate <=> 2-Succinylbenzoate. 2-Succinylbenzoate + H2O <=> (1R,6R)-6-Hydroxy-2-succinylcyclohexa-2,4-diene-1-carboxylate (R04031, EC 4.2.1.113). Catalysed by o-succinylbenzoate synthase: G7Y31_01605.
5. 2-Succinylbenzoate <=> 2-Succinylbenzoyl-CoA. ATP + 2-Succinylbenzoate + CoA <=> AMP + Diphosphate + 2-Succinylbenzoyl-CoA (R04030, EC 6.2.1.26). Catalysed by o-succinylbenzoate---CoA ligase: G7Y31_01585.
6. 2-Succinylbenzoyl-CoA <=> 1,4-Dihydroxy-2-naphthoyl-CoA. 2-Succinylbenzoyl-CoA <=> 1,4-Dihydroxy-2-naphthoyl-CoA + H2O (R07263, EC 4.1.3.36). Catalysed by naphthoate synthase: G7Y31_01595.
7. 1,4-Dihydroxy-2-naphthoyl-CoA <=> 1,4-Dihydroxy-2-naphthoate. Reaction R07262. No gene is listed for this step.
8. 1,4-Dihydroxy-2-naphthoate + all-trans-Polyprenyl diphosphate <=> Demethylmenaquinol. all-trans-Polyprenyl diphosphate + 1,4-Dihydroxy-2-naphthoate <=> Demethylmenaquinol + Diphosphate + CO2 (R10757, EC 2.5.1.74). Catalysed by 1,4-dihydroxy-2-naphthoate polyprenyltransferase: G7Y31_01555.
9. Demethylmenaquinol <=> Menaquinol. Demethylmenaquinol + S-Adenosyl-L-methionine <=> Menaquinol + S-Adenosyl-L-homocysteine (R09736, EC 2.1.1.163). Catalysed by demethylmenaquinone methyltransferase / 2-methoxy-6-polyprenyl-1,4-benzoquinol methylase: G7Y31_01630.

Shikimate pathway, phosphoenolpyruvate + erythrose-4P => chorismate (module M00022, partly present)
1. Phosphoenolpyruvate + D-Erythrose 4-phosphate <=> 2-Dehydro-3-deoxy-D-arabino-heptonate 7-phosphate. Phosphoenolpyruvate + D-Erythrose 4-phosphate + H2O <=> 2-Dehydro-3-deoxy-D-arabino-heptonate 7-phosphate + Orthophosphate (R01826, EC 2.5.1.54). Catalysed by 3-deoxy-7-phosphoheptulonate synthase: G7Y31_08115.
2. 2-Dehydro-3-deoxy-D-arabino-heptonate 7-phosphate <=> 3-Dehydroquinate. 2-Dehydro-3-deoxy-D-arabino-heptonate 7-phosphate <=> 3-Dehydroquinate + Orthophosphate (R03083, EC 4.2.3.4). Catalysed by 3-dehydroquinate synthase: G7Y31_06325.
3. 3-Dehydroquinate <=> 3-Dehydroshikimate. 3-Dehydroquinate <=> 3-Dehydroshikimate + H2O (R03084, EC 4.2.1.10). Catalysed by 3-dehydroquinate dehydratase II: aroQ (G7Y31_06320).
4. 3-Dehydroshikimate <=> Shikimate. Reaction R02413. No gene is listed for this step.
5. Shikimate <=> Shikimate 3-phosphate. ATP + Shikimate <=> ADP + Shikimate 3-phosphate (R02412, EC 2.7.1.71). Catalysed by shikimate kinase: G7Y31_06330.
6. Shikimate 3-phosphate <=> 5-O-(1-Carboxyvinyl)-3-phosphoshikimate. Phosphoenolpyruvate + Shikimate 3-phosphate <=> Orthophosphate + 5-O-(1-Carboxyvinyl)-3-phosphoshikimate (R03460, EC 2.5.1.19). Catalysed by 3-phosphoshikimate 1-carboxyvinyltransferase: aroA (G7Y31_03050).
7. 5-O-(1-Carboxyvinyl)-3-phosphoshikimate <=> Chorismate. 5-O-(1-Carboxyvinyl)-3-phosphoshikimate <=> Chorismate + Orthophosphate (R01714, EC 4.2.3.5). Catalysed by chorismate synthase: aroC (G7Y31_06335).

Ornithine-ammonia cycle (module M00978, partly present)
1. Ammonia <=> L-Glutamine. ATP + L-Glutamate + Ammonia <=> ADP + Orthophosphate + L-Glutamine (R00253, EC 6.3.1.2). Catalysed by glutamine synthetase: glnA (G7Y31_08260), G7Y31_08300, G7Y31_09585.
2. L-Glutamine <=> Carbamoyl phosphate. 2 ATP + L-Glutamine + HCO3- + H2O <=> 2 ADP + Orthophosphate + L-Glutamate + Carbamoyl phosphate (R00575, EC 6.3.5.5). Catalysed by carbamoyl-phosphate synthase large subunit: carB (G7Y31_06255); carbamoyl-phosphate synthase small subunit: carA (G7Y31_06260).
3. Carbamoyl phosphate <=> L-Citrulline. Carbamoyl phosphate + L-Ornithine <=> Orthophosphate + L-Citrulline (R01398, EC 2.1.3.3). Catalysed by ornithine carbamoyltransferase: argF (G7Y31_05435).
4. L-Citrulline <=> N-(L-Arginino)succinate. ATP + L-Citrulline + L-Aspartate <=> AMP + Diphosphate + N-(L-Arginino)succinate (R01954, EC 6.3.4.5). Catalysed by argininosuccinate synthase: G7Y31_05445.
5. N-(L-Arginino)succinate <=> L-Arginine. N-(L-Arginino)succinate <=> Fumarate + L-Arginine (R01086, EC 4.3.2.1). Catalysed by argininosuccinate lyase: argH (G7Y31_05450).
6. L-Arginine <=> CO2 + Ammonia. Reaction R13308. No gene is listed for this step.

Glyoxylate cycle (module M00012, partly present)
1. Acetyl-CoA + Oxaloacetate <=> Citrate. Citrate + CoA <=> Acetyl-CoA + H2O + Oxaloacetate (R00351, EC 2.3.3.1, 2.3.3.5). Catalysed by citrate synthase: G7Y31_03420; 2-methylcitrate synthase: G7Y31_09245.
2. Citrate <=> cis-Aconitate. Citrate <=> cis-Aconitate + H2O (R01325, EC 4.2.1.3). Catalysed by aconitate hydratase A / 2-methylisocitrate dehydratase: acnA (G7Y31_05985).
3. cis-Aconitate <=> Isocitrate. Isocitrate <=> cis-Aconitate + H2O (R01900, EC 4.2.1.3). Catalysed by aconitate hydratase A / 2-methylisocitrate dehydratase: acnA.
4. Isocitrate <=> Glyoxylate. Reaction R00479. No gene is listed for this step.
5. Acetyl-CoA + Glyoxylate => (S)-Malate. Reaction R00472 or R00473 then R10612. No gene is listed for this step.
6. (S)-Malate <=> Oxaloacetate. (S)-Malate + NAD+ <=> Oxaloacetate + NADH + H+ (R00342, EC 1.1.1.37). Catalysed by malate dehydrogenase: G7Y31_08930.

Phenylalanine biosynthesis, chorismate => phenylpyruvate => phenylalanine (module M00024, partly present)
1. Chorismate <=> Prephenate (R01715, EC 5.4.99.5). Catalysed by chorismate mutase: G7Y31_03520.
2. Prephenate <=> Phenylpyruvate. Prephenate <=> Phenylpyruvate + H2O + CO2 (R01373, EC 4.2.1.51). Catalysed by prephenate dehydratase: pheA (G7Y31_11115).
3. Phenylpyruvate <=> L-Phenylalanine. L-Phenylalanine + 2-Oxoglutarate <=> Phenylpyruvate + L-Glutamate (R00694, EC 2.6.1.9). Catalysed by histidinol-phosphate aminotransferase: hisC, G7Y31_07820.

Pantothenate biosynthesis, valine/L-aspartate => pantothenate (module M00119, partly present)
1. L-Valine <=> 3-Methyl-2-oxobutanoic acid. Reaction R01214 (G7Y31_08195), as in step 5 of module M00019.
2. 3-Methyl-2-oxobutanoic acid <=> 2-Dehydropantoate. Reaction R01226. No gene is listed for this step.
3. 2-Dehydropantoate <=> (R)-Pantoate. (R)-Pantoate + NADP+ <=> 2-Dehydropantoate + NADPH + H+ (R02472, EC 1.1.1.169). Catalysed by 2-dehydropantoate 2-reductase: G7Y31_08265.
4. New starting compound: L-Aspartate <=> beta-Alanine. Reaction R00489. No gene is listed for this step.
5. (R)-Pantoate + beta-Alanine <=> Pantothenate. ATP + (R)-Pantoate + beta-Alanine <=> AMP + Diphosphate + Pantothenate (R02473, EC 6.3.2.1). Catalysed by pantoate--beta-alanine ligase: G7Y31_01995.

Trehalose biosynthesis, D-glucose-1P => trehalose (module M00565, partly present)
1. D-Glucose 1-phosphate <=> ADP-glucose. ATP + D-Glucose 1-phosphate <=> Diphosphate + ADP-glucose (R00948, EC 2.7.7.27). Catalysed by glucose-1-phosphate adenylyltransferase: glgC (G7Y31_04360).
2. ADP-glucose <=> Amylose. Reaction R02421. No gene is listed for this step.
3. Amylose <=> Starch (R02110, EC 2.4.1.18). Catalysed by 1,4-alpha-glucan branching enzyme: glgB (G7Y31_04815).
4. Starch <=> Maltodextrin. Starch + n H2O <=> (n+1) Maltodextrin (R11261, EC 3.2.1.68). Catalysed by isoamylase: glgX (G7Y31_07845).
5. Maltodextrin <=> 1-alpha-D-[(1->4)-alpha-D-Glucosyl](n-1)-alpha-D-glucopyranoside. Reaction R01824. No gene is listed for this step.
6. 1-alpha-D-[(1->4)-alpha-D-Glucosyl](n-1)-alpha-D-glucopyranoside <=> alpha,alpha-Trehalose. Reaction R11256. No gene is listed for this step.

Further reactions
OPC8-CoA <=> trans-2-Enoyl-OPC8-CoA. OPC8-CoA + FAD <=> trans-2-Enoyl-OPC8-CoA + FADH2 (R07888, EC 1.3.3.6). Catalysed by acyl-CoA oxidase: G7Y31_10270.
OPC6-CoA <=> trans-2-Enoyl-OPC6-CoA. OPC6-CoA + FAD <=> trans-2-Enoyl-OPC6-CoA + FADH2 (R07892, EC 1.3.3.6). Catalysed by acyl-CoA oxidase: G7Y31_10270.
OPC4-CoA <=> trans-2-Enoyl-OPC4-CoA. OPC4-CoA + FAD <=> trans-2-Enoyl-OPC4-CoA + FADH2 (R07896, EC 1.3.3.6). Catalysed by acyl-CoA oxidase: G7Y31_10270.
Acetyl-CoA <=> Acetoacetyl-CoA. 2 Acetyl-CoA <=> CoA + Acetoacetyl-CoA (R00238, EC 2.3.1.9). Catalysed by acetyl-CoA C-acetyltransferase: G7Y31_02880, G7Y31_03810, G7Y31_10265.
Hydrogen peroxide <=> Oxygen. 2 Hydrogen peroxide <=> Oxygen + 2 H2O (R00009, EC 1.11.1.6). Catalysed by catalase: G7Y31_00900.
Glycine <=> L-Serine. 5,10-Methylenetetrahydrofolate + Glycine + H2O <=> Tetrahydrofolate + L-Serine (R00945, EC 2.1.2.1). Catalysed by glycine hydroxymethyltransferase: G7Y31_04070.
Glycine <=> Ammonia. Glycine + Tetrahydrofolate + NAD+ <=> 5,10-Methylenetetrahydrofolate + Ammonia + CO2 + NADH + H+ (R01221, EC 1.4.1.27). Catalysed by glycine cleavage system P protein (glycine dehydrogenase): gcvP (G7Y31_08220); dihydrolipoyl dehydrogenase: lpdA (G7Y31_01245); glycine cleavage system T protein (aminomethyltransferase): gcvT (G7Y31_08225); glycine cleavage system H protein: gcvH (G7Y31_08230).
2-Methoxy-6-all-trans-polyprenyl-1,4-benzoquinol <=> 5-Methoxy-2-methyl-3-(all-trans-polyprenyl)benzene-1,4-diol. S-Adenosyl-L-methionine + 2-Methoxy-6-all-trans-polyprenyl-1,4-benzoquinol <=> S-Adenosyl-L-homocysteine + 5-Methoxy-2-methyl-3-(all-trans-polyprenyl)benzene-1,4-diol (R09737, EC 2.1.1.201). Catalysed by demethylmenaquinone methyltransferase / 2-methoxy-6-polyprenyl-1,4-benzoquinol methylase: G7Y31_01630.
D-Fructose 6-phosphate <=> D-Mannose 6-phosphate. D-Mannose 6-phosphate <=> D-Fructose 6-phosphate (R00772, EC 5.3.1.8). Catalysed by mannose-6-phosphate isomerase: manA (G7Y31_02970).
D-Mannose 6-phosphate <=> D-Mannose 1-phosphate (R01818, EC 5.4.2.8). Catalysed by phosphomannomutase: G7Y31_02930.
D-Mannose 1-phosphate <=> GDP-mannose. GTP + D-Mannose 1-phosphate <=> Diphosphate + GDP-mannose (R00885, EC 2.7.7.13). Catalysed by mannose-1-phosphate guanylyltransferase: G7Y31_02905.
Uroporphyrinogen III <=> Precorrin 2. 2 S-Adenosyl-L-methionine + Uroporphyrinogen III <=> 2 S-Adenosyl-L-homocysteine + Precorrin 2 (R03194, EC 2.1.1.107). Catalysed by uroporphyrin-III C-methyltransferase: cobA (G7Y31_02960); uroporphyrinogen III methyltransferase / synthase: G7Y31_01445.
Anthraniloyl-CoA <=> 2-Methylquinolin-4-ol. Anthraniloyl-CoA + 2 Malonyl-CoA <=> 2-Methylquinolin-4-ol + 3 CO2 + 3 CoA (R12049, EC 2.3.1.-). Catalysed by acyl carrier protein: G7Y31_08435.
Indoleglycerol phosphate <=> Indole. Indoleglycerol phosphate <=> Indole + D-Glyceraldehyde 3-phosphate (R02340, EC 4.2.1.20). Catalysed by tryptophan synthase alpha chain: trpA; tryptophan synthase beta chain: trpB.
L-Methionine <=> S-Adenosyl-L-methionine. Orthophosphate + Diphosphate + S-Adenosyl-L-methionine <=> ATP + L-Methionine + H2O (R00177, EC 2.5.1.6). Catalysed by S-adenosylmethionine synthetase: G7Y31_06225.
Fe-coproporphyrin III <=> Heme. Fe-coproporphyrin III + 2 Hydrogen peroxide <=> Heme + 2 CO2 + 4 H2O (R11522, EC 1.3.98.5). Catalysed by hydrogen peroxide-dependent heme synthase: G7Y31_06940.
L-Arogenate <=> L-Phenylalanine. L-Arogenate <=> L-Phenylalanine + H2O + CO2 (R00691, EC 4.2.1.51). Catalysed by prephenate dehydratase: pheA.
